Nicotinate and nicotinamide metabolism in an organism or community that the file does not name
Subsystem of 1496.3126.PATRIC.KEGGprot.bhi (csbl/cdifficile_diet_interactions), a genome-scale metabolic model of an organism or community that the file does not name. It holds 15 reactions and 16 genes.
The model file names no subsystems; reactions are grouped by the subsystem or pathway that their identifiers have in BiGG, VMH, KEGG or MetaCyc, so a group may be only a fragment of its pathway.
Identifiers like cdc:CD196_0744 are KEGG genes, often of other species, which seem to stand in for this genome's matching genes.

1. Nad(+) Synthetase (rxn32216_c), EC 6.3.1.5, 6.3.5.1
   Deamido-NAD + ATP + NH3 → NAD + PPi + AMP + 2 H+  (cytosol)
   Genes: cdc:CD196_0744

2. L-Aspartate Oxidase (rxn20003_c), EC 1.4.3.16
   O2 + L-Aspartate → Iminoaspartate + H2O2  (cytosol)
   Genes: cdf:CD630_23710

3. Quinolinate Synthase (rxn20661_c), EC 2.5.1.72
   Glycerone-phosphate + Iminoaspartate → Quinolinate + 2 H2O + Phosphate + H+  (cytosol)
   Genes: cdf:CD630_23720

4. Rxnbwi-19.X (rxn38696_c), EC 2.7.1.23
   ATP + NAD ⇌ NADP + ADP + H+  (cytosol)
   Genes: cdf:CD630_10490

5. Nicotinate Phosphoribosyltransferase (rxn31946_c), EC 2.4.2.11
   Nicotinate ribonucleotide + PPi ⇌ Niacin + PRPP  (cytosol)
   Genes: cdf:CD630_35430 or aaxa:NCTC10138_01451

6. Nicotinate D-ribonucleoside:orthophosphate ribosyltransferase (rxn01647_c), EC 2.4.2.1
   Nicotinate D-ribonucleoside + Phosphate ⇌ H+ + Niacin + Ribose 1-phosphate  (cytosol)
   Genes: cdc:CD196_1084 or ols:Olsu_1422

7. Nicotinamidase (rxn38280_c), EC 3.5.1.19, 3.5.1.4
   H2O + Nicotinamide ⇌ NH3 + Niacin  (cytosol)
   Genes: fia:NA23_04480

8. nicotinate:NADP+ 6-oxidoreductase (hydroxylating) (rxn01261_c), EC 1.17.1.5
   H2O + NADP + Niacin ⇌ 6-Hydroxynicotinate + NADPH + H+  (cytosol)
   Genes: dor:Desor_1381

9. N-Ribosylnicotinamide:orthophosphate ribosyltransferase (rxn01646_c), EC 2.4.2.1
   N-Ribosylnicotinamide + Phosphate ⇌ Nicotinamide + H+ + Ribose 1-phosphate  (cytosol)
   Genes: cdc:CD196_1084 or ols:Olsu_1422

10. Nicotinamide-D-ribonucleotide amidohydrolase (rxn01669_c), EC 3.5.1.42
   Nicotinamide ribonucleotide + H2O ⇌ NH3 + Nicotinate ribonucleotide  (cytosol)
   Genes: cdf:CD630_14090

11. Nicotinate D-ribonucleotide phosphohydrolase (rxn02400_c), EC 3.1.3.5
   H2O + Nicotinate ribonucleotide → Phosphate + Nicotinate D-ribonucleoside  (cytosol)
   Genes: tco:Theco_1499 or caqu:CAQU_08040 or cdc:CD196_2377

12. N-ribosylnicotinamide ribohydrolase (rxn15165_c), EC 3.2.2.-, 3.2.2.1
   H2O + N-Ribosylnicotinamide → beta-D-Ribofuranose + H+ + Nicotinamide  (cytosol)
   Genes: cdc:CD196_1605

13. ATP:N-ribosylnicotinamide 5'-phosphotransferase (rxn01671_c), EC 2.7.1.22
   ATP + N-Ribosylnicotinamide ⇌ ADP + H+ + Nicotinamide ribonucleotide  (cytosol)
   Genes: smf:Smon_0517

14. Nicotinamide ribonucleotide phosphohydrolase (rxn30860_c), EC 3.1.3.5
   H2O + Nicotinamide ribonucleotide ⇌ Phosphate + N-Ribosylnicotinamide  (cytosol)
   Genes: tco:Theco_1499 or caqu:CAQU_08040 or cdc:CD196_2377

15. ATP:nicotinamide-nucleotide adenylyltransferase (rxn00105_c), EC 2.7.7.1, 2.7.7.18
   ATP + Nicotinamide ribonucleotide ⇌ NAD + PPi  (cytosol)

Genes: cdf:CD630_35430, aaxa:NCTC10138_01451, cdc:CD196_1084, ols:Olsu_1422, fia:NA23_04480, cdf:CD630_14090, cdc:CD196_1605, smf:Smon_0517, tco:Theco_1499, caqu:CAQU_08040, cdc:CD196_2377, cdc:CD196_0744, cdf:CD630_23710, cdf:CD630_23720, dor:Desor_1381, cdf:CD630_10490